A KEGG organism pathway
Organism: Bacillus mycoides ATCC 6462 (Prokaryotes > Bacteria > Bacilli > Bacillus)
Genes are placed on KEGG's reference pathway by orthology. The organism may not use every step.

[Reaction sequence 1]
Step 1: Phosphatidate => CDP-diacylglycerol. CTP + Phosphatidate <=> Diphosphate + CDP-diacylglycerol (R01799, EC 2.7.7.41). Catalysed by phosphatidate cytidylyltransferase: BG05_2202.
Step 2: CDP-diacylglycerol => Phosphatidylserine. CDP-diacylglycerol + L-Serine <=> CMP + Phosphatidylserine (R01800, EC 2.7.8.8). Catalysed by CDP-diacylglycerol---serine O-phosphatidyltransferase: pssA (BG05_3393), pssA (BG05_4475).
Step 3: Phosphatidylserine => Phosphatidylethanolamine. Phosphatidylserine <=> Phosphatidylethanolamine + CO2 (R02055, EC 4.1.1.65). Catalysed by phosphatidylserine decarboxylase: psd (BG05_1682).

[Further reactions]
- 1,2-Diacyl-sn-glycerol => Phosphatidate. ATP + 1,2-Diacyl-sn-glycerol <=> ADP + Phosphatidate (R02240, EC 2.7.1.107). Catalysed by diacylglycerol kinase (ATP): dagK (BG05_146).
- Phosphatidylcholine => Choline phosphate + 1,2-Diacyl-sn-glycerol. Phosphatidylcholine + H2O <=> 1,2-Diacyl-sn-glycerol + Choline phosphate (R01312, EC 3.1.4.3). Catalysed by phospholipase C: BG05_3587, plc (BG05_5249), BG05_5484.
- sn-Glycero-3-phosphocholine => sn-Glycerol 3-phosphate + Choline. sn-Glycero-3-phosphocholine + H2O <=> Choline + sn-Glycerol 3-phosphate (R01030, EC 3.1.4.46). Catalysed by glycerophosphoryl diester phosphodiesterase: BG05_1852, BG05_3350, BG05_5333, BG05_635.
- sn-Glycerol 3-phosphate <=> Glycerone phosphate. sn-Glycerol 3-phosphate + NAD+ <=> Glycerone phosphate + NADH + H+ (R00842, EC 1.1.1.94). Catalysed by glycerol-3-phosphate dehydrogenase (NAD(P)+): BG05_4386, BG05_728.
- 1-Acyl-sn-glycerol 3-phosphate => Phosphatidate. Phosphatidate + CoA <=> 1-Acyl-sn-glycerol 3-phosphate + Acyl-CoA (R02241, EC 2.3.1.51). Catalysed by 1-acyl-sn-glycerol-3-phosphate acyltransferase: BG05_279, BG05_3793.
- sn-Glycerol 1-phosphate => Heptaprenylglyceryl phosphate. sn-Glycerol 1-phosphate + all-trans-Heptaprenyl diphosphate <=> Heptaprenylglyceryl phosphate + Diphosphate (R12699, EC 2.5.1.-). Catalysed by heptaprenylglyceryl phosphate synthase: BG05_164.
- Heptaprenylglycerol => Diacetylheptaprenylglycerol. Heptaprenylglycerol + 2 Acetyl-CoA <=> Diacetylheptaprenylglycerol + 2 CoA (R12701, EC 2.3.1.-). Catalysed by heptaprenylglycerol acetyltransferase: BG05_896.
- sn-Glycerol 3-phosphate <=> Glycerone phosphate. sn-Glycerol 3-phosphate + NADP+ <=> Glycerone phosphate + NADPH + H+ (R00844, EC 1.1.1.94). Catalysed by glycerol-3-phosphate dehydrogenase (NAD(P)+): BG05_4386, BG05_728.
- sn-Glycerol 3-phosphate <=> Glycerone phosphate. sn-Glycerol 3-phosphate + FAD <=> Glycerone phosphate + FADH2 (R00848, EC 1.1.5.3). Catalysed by glycerol-3-phosphate dehydrogenase: BG05_4847.
- sn-Glycerol 3-phosphate => CDP-glycerol. CTP + sn-Glycerol 3-phosphate <=> Diphosphate + CDP-glycerol (R00856, EC 2.7.7.39). Catalysed by glycerol-3-phosphate cytidylyltransferase: tagD (BG05_725).
- sn-Glycerol 3-phosphate => 1-Acyl-sn-glycerol 3-phosphate. Acyl phosphate + sn-Glycerol 3-phosphate <=> 1-Acyl-sn-glycerol 3-phosphate + Orthophosphate (R12241, EC 2.3.1.275). Catalysed by acyl phosphate:glycerol-3-phosphate acyltransferase: plsY (BG05_2426).
- Phosphatidylethanolamine => Ethanolamine phosphate + 1,2-Diacyl-sn-glycerol. Phosphatidylethanolamine + H2O <=> 1,2-Diacyl-sn-glycerol + Ethanolamine phosphate (R02052, EC 3.1.4.3). Catalysed by phospholipase C: BG05_3587, plc, BG05_5484.
- sn-Glycero-3-phosphoethanolamine => Ethanolamine + sn-Glycerol 3-phosphate. sn-Glycero-3-phosphoethanolamine + H2O <=> Ethanolamine + sn-Glycerol 3-phosphate (R01470, EC 3.1.4.46). Catalysed by glycerophosphoryl diester phosphodiesterase: BG05_1852, BG05_3350, BG05_5333, BG05_635.
- CDP-diacylglycerol => Phosphatidylglycerophosphate. CDP-diacylglycerol + sn-Glycerol 3-phosphate <=> CMP + Phosphatidylglycerophosphate (R01801, EC 2.7.8.5). Catalysed by CDP-diacylglycerol---glycerol-3-phosphate 3-phosphatidyltransferase: pgsA (BG05_2242).
- Phosphatidylglycerophosphate => Phosphatidylglycerol. Phosphatidylglycerophosphate + H2O <=> Phosphatidylglycerol + Orthophosphate (R02029, EC 3.1.3.27). Catalysed by phosphatidylglycerophosphatase: BG05_1684.
- Phosphatidylglycerol => 1,2-Diacyl-sn-glycerol + 1,2-Diacyl-sn-glycerol. Phosphatidylglycerol + H2O <=> 1,2-Diacyl-sn-glycerol + sn-Glycerol 3-phosphate (R02027, EC 3.1.4.3). Catalysed by phospholipase C: BG05_3587, plc, BG05_5484.
- Phosphatidylglycerol => Cardiolipin. 2 Phosphatidylglycerol <=> Cardiolipin + Glycerol (R07390, EC 2.7.8.-). Catalysed by cardiolipin synthase A/B: cls (BG05_3938), cls (BG05_4182), cls (BG05_4703), BG05_4911, cls (BG05_5299), cls (BG05_656).

[Other genes on the map]
- ytpA (BG05_1280): phospholipase ytpA [K01048; EC 3.1.1.5]

The pathway described above: Glycerophospholipid metabolism - Bacillus mycoides ATCC 6462
KEGG pathway bmyo00564
Class: Metabolism > Lipid metabolism

[Modules complete in this genome]
- Phosphatidylethanolamine (PE) biosynthesis, PA => PS => PE (M00093)
